guanosine deoxyribonucleotides de novo biosynthesis II in an organism or community that the file does not name
Subsystem of Caccovivens_sp930979925_corn_gapFilled_adapted (ParkinsonLab/Chicken_microbiome), a genome-scale metabolic model of an organism or community that the file does not name. It holds 4 reactions and 1 gene.
The model file names no subsystems; reactions are grouped by the subsystem or pathway that their identifiers have in BiGG, VMH, KEGG or MetaCyc, so a group may be only a fragment of its pathway.

1. Anaerobic Adenosine desoxribonucleotide-triphosphate reductase (rxn90013_c0), EC 1.1.98.6
   ATP + H+ + Formate -> H2O + dATP + CO2  (cytosol)
   Genes: k141_411_4049_1902

2. Anaerobic Cytosine desoxribonucleotide-triphosphate reductase (rxn90014_c0), EC 1.1.98.6
   H+ + Formate + CTP -> H2O + CO2 + dCTP  (cytosol)
   Genes: k141_411_4049_1902

3. Anaerobic Guanine desoxribonucleotide-triphosphate reductase (rxn90015_c0), EC 1.1.98.6
   H+ + GTP + Formate -> H2O + CO2 + dGTP  (cytosol)
   Genes: k141_411_4049_1902

4. Anaerobic Uridine desoxribonucleotide-triphosphate reductase (rxn90016_c0), EC 1.1.98.6
   H+ + Formate + UTP -> H2O + CO2 + dUTP  (cytosol)
   Genes: k141_411_4049_1902